1262944.0 (lanl/friendlyNets): Histidine metabolism
Organism: Roseburia sp. CAG:303
9 reactions and 8 genes.
The model file names no subsystems; reactions are grouped by the subsystem or pathway that their identifiers have in BiGG, VMH, KEGG or MetaCyc, so a group may be only a fragment of its pathway.

reaction | equation | compartment | EC | gene rule | PMID
5-Amino-2-oxopentanoate:2-oxoglutarate aminotransferase | L-histidinol-phosphate + 2-Oxoglutarate <=> imidazole acetol-phosphate + L-Glutamate | cytosol | 2.6.1.9 | CDE53930.1 | -
1-(5-phospho-D-ribosyl)-ATP:diphosphate phospho-alpha-D-ribosyl-transferase | ATP + PRPP => Phosphoribosyl-ATP + PPi + H+ | cytosol | 2.4.2.17 | CDE54583.1 | -
Phosphoribosyl-ATP pyrophosphohydrolase | H2O + Phosphoribosyl-ATP => PPi + 2 H+ + Phosphoribosyl-AMP | cytosol | 3.6.1.31 | CDE54580.1 | -
1-(5-phospho-D-ribosyl)-AMP 1,6-hydrolase | Phosphoribosyl-AMP + H2O <=> phosphoribosylformiminoaicar-phosphate | cytosol | 3.5.4.19 | CDE54580.1 | -
N-(5'-Phospho-D-ribosylformimino)-5-amino-1- (5''-phospho-D-ribosyl)-4-imidazolecarboxamide ketol-isomerase | H+ + phosphoribosylformiminoaicar-phosphate <=> phosphoribulosylformimino-AICAR-phosphate | cytosol | 5.3.1.16 | CDE53365.1 | -
Imidazole-glycerol-3-phosphate synthase | L-Glutamine + phosphoribulosylformimino-AICAR-phosphate => D-erythro-imidazol-glycerol-phosphate + L-Glutamate + 2 H+ + AICAR | cytosol | 2.4.2.-, 4.1.3.-, 4.3.2.10 | CDE52915.1 or CDE52916.1 | -
D-erythro-1-(Imidazol-4-yl)glycerol 3-phosphate hydro-lyase | D-erythro-imidazol-glycerol-phosphate => H2O + imidazole acetol-phosphate | cytosol | 4.2.1.19 | CDE54581.1 | -
L-Histidinol:NAD+ oxidoreductase | L-Histidinol + NAD <=> L-Histidinal + NADH + H+ | cytosol | 1.1.1.23 | CDE54582.1 | -
L-Histidinal:NAD+ oxidoreductase | H2O + NAD + L-Histidinal => L-Histidine + NADH + 2 H+ | cytosol | 1.1.1.23 | CDE54582.1 | -